A KEGG organism pathway
Organism: Dactylosporangium vinaceum NRRL B-16293 (Prokaryotes > Bacteria > Actinomycetota > Dactylosporangium)
The steps and any description are KEGG's general ones. This genome's genes are matched to them by orthology.

Interactions and regulation (reference wiring, genes placed by orthology):
Key: -> activation, -| inhibition, => induced expression, =| repressed expression, --- binding, -+- dissociation, ..> indirect effect, -/- lost interaction, ... state change.
Orthophosphate is linked to Dmats_03320 [senX3] (relation type not given)
CO is linked to Dmats_28110 [devS] (relation type not given)
Nitric oxide is linked to Dmats_28110 [devS] (relation type not given)
the complex of Dmats_29730 [cheA]/Dmats_41560 [cheA] + Dmats_41210 [mcp]/Dmats_42870 [mcp] -> cheB/Dmats_41540 [cheB] (phosphorylation)
cheB/Dmats_41540 [cheB] -| Dmats_41210 [mcp]/Dmats_42870 [mcp] (demethylation)
Dmats_29745 [cheR]/Dmats_41535 [cheR] -> Dmats_41210 [mcp]/Dmats_42870 [mcp] (methylation)

Genes:
Dmats_06020: NADP-dependent malic enzyme [K00027; EC 1.1.1.38]
Dmats_08465: NAD-dependent malic enzyme [K00027; EC 1.1.1.38]
Dmats_09145: cytochrome ubiquinol oxidase subunit I [K00425; EC 7.1.1.7]
Dmats_09410: cytochrome ubiquinol oxidase subunit I [K00425; EC 7.1.1.7]
Dmats_28095: cytochrome ubiquinol oxidase subunit I [K00425; EC 7.1.1.7]
Dmats_09405: cytochrome d ubiquinol oxidase subunit II [K00426; EC 7.1.1.7]
cydB (Dmats_28090): cytochrome d ubiquinol oxidase subunit II [K00426; EC 7.1.1.7]
Dmats_29745: methyltransferase domain-containing protein [K00575; EC 2.1.1.80]
Dmats_41535: chemotaxis protein CheR [K00575; EC 2.1.1.80]
Dmats_07135: acetyl-CoA C-acetyltransferase [K00626; EC 2.3.1.9]
Dmats_14060: acetyl-CoA C-acyltransferase [K00626; EC 2.3.1.9]
Dmats_14065: acetyl-CoA acetyltransferase [K00626; EC 2.3.1.9]
Dmats_17085: acetyl-CoA C-acetyltransferase [K00626; EC 2.3.1.9]
Dmats_17100: acetyl-CoA C-acetyltransferase [K00626; EC 2.3.1.9]
Dmats_22965: acetyl-CoA C-acetyltransferase [K00626; EC 2.3.1.9]
Dmats_43680: acetyl-CoA C-acetyltransferase [K00626; EC 2.3.1.9]
Dmats_46720: acetyl-CoA C-acetyltransferase [K00626; EC 2.3.1.9]
Dmats_07790: [protein-PII] uridylyltransferase [K00990; EC 2.7.7.59]
Dmats_15705: pectin esterase [K01051; EC 3.1.1.11]
Dmats_29320: pectin esterase [K01051; EC 3.1.1.11]
Dmats_03840: glycoside hydrolase family 9 protein [K01179; EC 3.2.1.4]
Dmats_12150: cellulase family glycosylhydrolase [K01179; EC 3.2.1.4]
Dmats_15395: cellulase family glycosylhydrolase [K01179; EC 3.2.1.4]
Dmats_21245: glycoside hydrolase family 6 protein [K01179; EC 3.2.1.4]
Dmats_24655: cellulase family glycosylhydrolase [K01179; EC 3.2.1.4]
Dmats_27560: cellulase family glycosylhydrolase [K01179; EC 3.2.1.4]
Dmats_29045: cellulase family glycosylhydrolase [K01179; EC 3.2.1.4]
Dmats_30460: glycoside hydrolase family 9 protein [K01179; EC 3.2.1.4]
Dmats_36980: glycoside hydrolase family 5 protein [K01179; EC 3.2.1.4]
Dmats_37390: cellulase family glycosylhydrolase [K01179; EC 3.2.1.4]
Dmats_42445: glycoside hydrolase family 6 protein [K01179; EC 3.2.1.4]
Dmats_45135: glycoside hydrolase family 9 protein [K01179; EC 3.2.1.4]
Dmats_03695: CoA ester lyase [K01644; EC 4.1.3.34]
wecB (Dmats_10990): UDP-N-acetylglucosamine 2-epimerase (non-hydrolyzing) [K01791; EC 5.1.3.14]
Dmats_08050: glutamine synthetase [K01915; EC 6.3.1.2]
glnA (Dmats_39530): type I glutamate--ammonia ligase [K01915; EC 6.3.1.2]
glnA (Dmats_39545): type I glutamate--ammonia ligase [K01915; EC 6.3.1.2]
Dmats_09775: heme A synthase [K02259; EC 1.17.99.9]
cpaB (Dmats_20805): pilus assembly protein CpaB [K02279]
Dmats_01115: TadA family conjugal transfer-associated ATPase [K02283; EC 7.4.2.8]
Dmats_20795: CpaF family protein [K02283; EC 7.4.2.8]
dnaA (Dmats_00005): chromosomal replication initiator protein [K02313]
Dmats_23450: flagellin [K02406]
Dmats_41250: flagellin [K02406]
Dmats_20820: Flp family type IVb pilin [K02651]
Dmats_41210: methyl-accepting chemotaxis protein [K03406]
Dmats_42870: methyl-accepting chemotaxis protein [K03406]
Dmats_29730: response regulator [K03407; EC 2.7.13.3]
Dmats_41560: chemotaxis protein CheW [K03407; EC 2.7.13.3]
cheB (Dmats_29725): chemotaxis-specific protein-glutamate methyltransferase CheB [K03412; EC 3.1.1.61, 3.5.1.44]
Dmats_41540: chemotaxis response regulator protein-glutamate methylesterase [K03412; EC 3.1.1.61, 3.5.1.44]
csrA (Dmats_41215): carbon storage regulator [K03563]
uraH (Dmats_11720): hydroxyisourate hydrolase [K07127; EC 3.5.2.17]
Dmats_39240: D-alanyl-D-alanine carboxypeptidase family protein [K07260; EC 3.4.17.14]
Dmats_28125: HAMP domain-containing histidine kinase [K07653; EC 2.7.13.3]
Dmats_37480: HAMP domain-containing histidine kinase [K07653; EC 2.7.13.3]
Dmats_43065: HAMP domain-containing histidine kinase [K07654; EC 2.7.13.3]
Dmats_28110: GAF domain-containing sensor histidine kinase [K07682; EC 2.7.13.3]
Dmats_03320: ATP-binding protein [K07768; EC 2.7.13.3]
Dmats_37720: sensor histidine kinase [K07778; EC 2.7.13.3]
vanX (Dmats_21690): D-Ala-D-Ala dipeptidase VanX [K08641; EC 3.4.13.22]
vanA (Dmats_21695): D-alanine--(R)-lactate ligase [K15739; EC 6.1.2.1]
Dmats_21710: HAMP domain-containing histidine kinase [K18351; EC 2.7.13.3]
Dmats_10730: glycoside hydrolase family 6 protein [K19668; EC 3.2.1.91]
Dmats_17955: glycoside hydrolase family 6 protein [K19668; EC 3.2.1.91]
Dmats_02095: low molecular weight phosphatase family protein [K25307; EC 3.1.3.48]
Dmats_06835: phosphotyrosine protein phosphatase [K25307; EC 3.1.3.48]
Dmats_17885: low molecular weight phosphatase family protein [K25307; EC 3.1.3.48]

The pathway described above: Two-component system - Dactylosporangium vinaceum NRRL B-16293
KEGG pathway dmat02020
Class: Environmental Information Processing > Signal transduction
